Pichia pastoris (opencobra/cobratoolbox): Pyrimidine metabolism
Organism: Komagataella pastoris
44 reactions and 63 genes.

- Oxygen_O2 + (S)-Dihydroorotate_C5H6N2O4 <=> H2O2_H2O2 + Orotate_C5H4N2O4 in the mitochondria. (S)-Dihydroorotate:oxygen oxidoreductase, encoded by PAS_chr2-2_0021.
- NADP+_C21H29N7O17P3 + Thioredoxin_C10H14N4O4S2R4 <=> H+_H + NADPH_C21H30N7O17P3 + Thioredoxin disulfide_C10H12N4O4S2R4 in the cytoplasm. NADPH:oxidized-thioredoxin oxidoreductase, encoded by PAS_chr2-2_0480.
- ATP_C10H16N5O13P3 + dCMP_C9H14N3O7P <=> ADP_C10H15N5O10P2 + dCDP_C9H15N3O10P2 in the cytoplasm. ATP:dCMP phosphotransferase, encoded by PAS_chr2-1_0543.
- ATP_C10H16N5O13P3 + CMP_C9H14N3O8P <=> ADP_C10H15N5O10P2 + CDP_C9H15N3O11P2 in the cytoplasm. ATP:CMP phosphotransferase, encoded by PAS_chr2-1_0543.
- ATP_C10H16N5O13P3 + UMP_C9H13N2O9P <=> ADP_C10H15N5O10P2 + UDP_C9H14N2O12P2 in the cytoplasm. ATP:UMP phosphotransferase, encoded by PAS_chr2-1_0543.
- UDP_C9H14N2O12P2 + Thioredoxin_C10H14N4O4S2R4 => H2O_H2O + Thioredoxin disulfide_C10H12N4O4S2R4 + dUDP_C9H14N2O11P2 in the cytoplasm. 2'-Deoxyuridine 5'-diphosphate:oxidized-thioredoxin, encoded by PAS_chr1-1_0282 and PAS_chr4_0197.
- ATP_C10H16N5O13P3 + dUDP_C9H14N2O11P2 => ADP_C10H15N5O10P2 + dUTP_C9H15N2O14P3 in the cytoplasm. ATP:dUDP phosphotransferase, encoded by PAS_chr2-2_0059.
- ATP_C10H16N5O13P3 + UDP_C9H14N2O12P2 <=> ADP_C10H15N5O10P2 + UTP_C9H15N2O15P3 in the cytoplasm. ATP:UDP phosphotransferase, encoded by PAS_chr2-2_0059.
- UTP_C9H15N2O15P3 <=> Diphosphate_P2H4O7 + RNA in the cytoplasm. UTP:RNA uridylyltransferase, encoded by (PAS_chr3_0942 and PAS_chr1-1_0259 and PAS_chr3_0568 and PAS_chr3_0651 and PAS_chr3_0574 and PAS_chr2-2_0431 and PAS_chr2-2_0387 and PAS_chr2-1_0125 and PAS_chr2-1_0554 and PAS_chr4_0826 and PAS_chr1-4_0324 and PAS_chr4_0925 and PAS_chr4_0697 and PAS_chr4_0302 and PAS_chr4_0239 and PAS_chr4_0735) or (PAS_chr1-4_0359) or (PAS_chr2-1_0223) or (PAS_chr2-2_0434) or (PAS_chr2-2_0309) or (PAS_chr2-2_0104) or (PAS_chr3_0157) or (PAS_chr3_0244) or (PAS_chr3_0707) or (PAS_chr4_0344) or (PAS_chr4_0906).
- Diphosphate_P2H4O7 + Orotidine 5'-phosphate_C10H13N2O11P <=> 5-Phospho-alpha-D-ribose 1-diphosphate_C5H13O14P3 + Orotate_C5H4N2O4 in the cytoplasm. Orotidine-5'-phosphate:diphosphate, encoded by PAS_chr3_1197.
- 5-Phospho-alpha-D-ribose 1-diphosphate_C5H13O14P3 + Uracil_C4H4N2O2 <=> Diphosphate_P2H4O7 + UMP_C9H13N2O9P in the cytoplasm. UMP:diphosphate phospho-alpha-D-ribosyltransferase, encoded by PAS_chr1-1_0262.
- CTP_C9H16N3O14P3 <=> Diphosphate_P2H4O7 + RNA in the cytoplasm. CTP:RNA cytidylyltransferase (DNA-directed);, encoded by (PAS_chr3_0942 and PAS_chr1-1_0259 and PAS_chr3_0568 and PAS_chr3_0651 and PAS_chr3_0574 and PAS_chr2-2_0431 and PAS_chr2-2_0387 and PAS_chr2-1_0125 and PAS_chr2-1_0554 and PAS_chr4_0826 and PAS_chr1-4_0324 and PAS_chr4_0925 and PAS_chr4_0697 and PAS_chr4_0302 and PAS_chr4_0239 and PAS_chr4_0735) or (PAS_chr1-4_0359) or (PAS_chr2-1_0223) or (PAS_chr2-2_0309) or (PAS_chr2-2_0104) or (PAS_chr3_0157) or (PAS_chr3_0244) or (PAS_chr3_0707) or (PAS_chr4_0344) or (PAS_chr4_0906).
- dCTP_C9H16N3O13P3 <=> Diphosphate_P2H4O7 + DNA in the cytoplasm. Deoxycytidine triphosphate:DNA deoxynucleotidyltransferase, encoded by (PAS_chr3_0765 and PAS_chr3_0703 and PAS_chr2-1_0868 and PAS_chr2-1_0163 and PAS_chr2-1_0100 and PAS_chr2-1_0697 and PAS_chr2-2_0349 and PAS_chr1-4_0703 and PAS_chr4_0229 and PAS_chr1-3_0083) or (PAS_chr2-1_0395) or (PAS_chr2-1_0500) or (PAS_chr4_0323).
- dTTP_C10H17N2O14P3 <=> Diphosphate_P2H4O7 + DNA in the cytoplasm. deoxythymidine triphosphate:DNA deoxynucleotidyltransferase, encoded by (PAS_chr3_0765 and PAS_chr3_0703 and PAS_chr2-1_0868 and PAS_chr2-1_0163 and PAS_chr2-1_0100 and PAS_chr2-1_0697 and PAS_chr2-2_0349 and PAS_chr1-4_0703 and PAS_chr4_0229 and PAS_chr1-3_0083) or (PAS_chr2-1_0395) or (PAS_chr2-1_0500) or (PAS_chr4_0323).
- H2O_H2O + UTP_C9H15N2O15P3 => Diphosphate_P2H4O7 + UMP_C9H13N2O9P in the cytoplasm. Uridine triphosphate pyrophosphohydrolase, encoded by PAS_chr3_1255.
- ATP_C10H16N5O13P3 + UTP_C9H15N2O15P3 + NH3_NH3 => ADP_C10H15N5O10P2 + Orthophosphate_H3PO4 + CTP_C9H16N3O14P3 in the cytoplasm. UTP:ammonia ligase (ADP-forming), encoded by PAS_chr4_0994.
- ATP_C10H16N5O13P3 + CDP_C9H15N3O11P2 <=> ADP_C10H15N5O10P2 + CTP_C9H16N3O14P3 in the cytoplasm. ATP:CDP phosphotransferase, encoded by PAS_chr2-2_0059.
- ATP_C10H16N5O13P3 + dTDP_C10H16N2O11P2 <=> ADP_C10H15N5O10P2 + dTTP_C10H17N2O14P3 in the cytoplasm. ATP:dTDP phosphotransferase, encoded by PAS_chr2-2_0059.
- ATP_C10H16N5O13P3 + dCDP_C9H15N3O10P2 <=> ADP_C10H15N5O10P2 + dCTP_C9H16N3O13P3 in the cytoplasm. ATP:dCDP phosphotransferase, encoded by PAS_chr2-2_0059.
- ATP_C10H16N5O13P3 + dTMP_C10H15N2O8P <=> ADP_C10H15N5O10P2 + dTDP_C10H16N2O11P2 in the cytoplasm. ATP:dTMP phosphotransferase, encoded by PAS_chr3_0262.
- Orthophosphate_H3PO4 + Deoxyuridine_C9H12N2O5 <=> 2-Deoxy-D-ribose 1-phosphate_C5H11O7P + Uracil_C4H4N2O2 in the cytoplasm. deoxyuridine:orthophosphate 2-deoxy-D-ribosyltransferase;, encoded by PAS_chr1-1_0132.
- H2O_H2O + dUTP_C9H15N2O14P3 => Diphosphate_P2H4O7 + dUMP_C9H13N2O8P in the cytoplasm. dUTP nucleotidohydrolase, encoded by PAS_chr3_1255 or PAS_chr2-1_0478.
- 5,10-Methylenetetrahydrofolate_C20H23N7O6 + dUMP_C9H13N2O8P => Dihydrofolate_C19H21N7O6 + dTMP_C10H15N2O8P in the cytoplasm. 5,10-Methylenetetrahydrofolate:dUMP C-methyltransferase, encoded by PAS_chr3_0996.
- ATP_C10H16N5O13P3 + dUMP_C9H13N2O8P => ADP_C10H15N5O10P2 + dUDP_C9H14N2O11P2 in the cytoplasm. ATP:dUMP phosphotransferase, encoded by PAS_chr3_0262.
- H2O_H2O + dUMP_C9H13N2O8P => Orthophosphate_H3PO4 + Deoxyuridine_C9H12N2O5 in the cytoplasm. 2'-Deoxyuridine 5'-monophosphate phosphohydrolase, no gene assigned.
- H2O_H2O + CMP_C9H14N3O8P => Orthophosphate_H3PO4 + Cytidine_C9H13N3O5 in the cytoplasm. Cytidine-5'-monophosphate phosphohydrolase, no gene assigned.
- ATP_C10H16N5O13P3 + Cytidine_C9H13N3O5 => ADP_C10H15N5O10P2 + CMP_C9H14N3O8P in the cytoplasm. ATP:cytidine 5'-phosphotransferase, encoded by PAS_chr2-1_0770.
- GTP_C10H16N5O14P3 + Cytidine_C9H13N3O5 => GDP_C10H15N5O11P2 + CMP_C9H14N3O8P in the cytoplasm. GTP:cytidine 5'-phosphotransferase, encoded by PAS_chr2-1_0770.
- H2O_H2O + Cytidine_C9H13N3O5 => D-Ribose_C5H10O5 + Cytosine_C4H5N3O in the cytoplasm. Cytidine ribohydrolase, no gene assigned.
- H2O_H2O + Cytosine_C4H5N3O => NH3_NH3 + Uracil_C4H4N2O2 in the cytoplasm. Cytosine aminohydrolase, encoded by PAS_chr2-1_0047.
- H2O_H2O + Cytidine_C9H13N3O5 => NH3_NH3 + Uridine_C9H12N2O6 in the cytoplasm. Cytidine aminohydrolase, encoded by PAS_chr3_0726.
- ATP_C10H16N5O13P3 + Uridine_C9H12N2O6 => ADP_C10H15N5O10P2 + UMP_C9H13N2O9P in the cytoplasm. ATP:uridine 5'-phosphotransferase, encoded by PAS_chr2-1_0770.
- GTP_C10H16N5O14P3 + Uridine_C9H12N2O6 => GDP_C10H15N5O11P2 + UMP_C9H13N2O9P in the cytoplasm. GTP:uridine 5'-phosphotransferase, encoded by PAS_chr2-1_0770.
- H2O_H2O + (S)-Dihydroorotate_C5H6N2O4 <=> N-Carbamoyl-L-aspartate_C5H8N2O5 in the cytoplasm. (S)-dihydroorotate amidohydrolase, encoded by PAS_chr2-1_0593.
- H2O_H2O + dCMP_C9H14N3O7P => NH3_NH3 + dUMP_C9H13N2O8P in the cytoplasm. dCMP aminohydrolase, encoded by PAS_chr1-1_0163.
- H2O_H2O + UDP-glucose_C15H24N2O17P2 => D-Glucose 1-phosphate_C6H13O9P + UMP_C9H13N2O9P in the cytoplasm. UDP-glucose glucophosphohydrolase, no gene assigned.
- 2 ATP_C10H16N5O13P3 + H2O_H2O + CO2_CO2 + L-Glutamine_C5H10N2O3 => 2 ADP_C10H15N5O10P2 + Orthophosphate_H3PO4 + L-Glutamate_C5H9NO4 + Carbamoyl phosphate_CH4NO5P in the cytoplasm. hydrogen-carbonate:L-glutamine amido-ligase (ADP-forming,, encoded by PAS_chr3_0799 and PAS_chr4_0138.
- L-Aspartate_C4H7NO4 + Carbamoyl phosphate_CH4NO5P => Orthophosphate_H3PO4 + N-Carbamoyl-L-aspartate_C5H8N2O5 in the cytoplasm. carbamoyl-phosphate:L-aspartate carbamoyltransferase, encoded by PAS_chr2-2_0142.
- Thioredoxin_C10H14N4O4S2R4 + CDP_C9H15N3O11P2 => H2O_H2O + Thioredoxin disulfide_C10H12N4O4S2R4 + dCDP_C9H15N3O10P2 in the cytoplasm. 2'-Deoxycytidine diphosphate:oxidized-thioredoxin 2'-oxidoreductase, encoded by PAS_chr1-1_0282 and PAS_chr4_0197.
- CTP_C9H16N3O14P3 <=> Diphosphate_P2H4O7 + RNA in the mitochondria. CTP:RNA cytidylyltransferase (DNA-directed);, encoded by PAS_chr1-4_0022 or PAS_chr1-4_0359 or PAS_chr2-2_0309 or PAS_chr2-2_0104 or PAS_chr3_0157 or PAS_chr3_0244 or PAS_chr3_0707 or PAS_chr4_0344 or PAS_chr4_0906.
- UTP_C9H15N2O15P3 <=> Diphosphate_P2H4O7 + RNA in the mitochondria. UTP:RNA uridylyltransferase, encoded by PAS_chr1-4_0022 or PAS_chr1-4_0359 or PAS_chr2-2_0309 or PAS_chr2-2_0104 or PAS_chr3_0157 or PAS_chr3_0244 or PAS_chr3_0707 or PAS_chr4_0344 or PAS_chr4_0906.
- dCTP_C9H16N3O13P3 <=> Diphosphate_P2H4O7 + DNA in the mitochondria. Deoxycytidine triphosphate:DNA deoxynucleotidyltransferase, no gene assigned.
- dTTP_C10H17N2O14P3 <=> Diphosphate_P2H4O7 + DNA in the mitochondria. deoxythymidine triphosphate:DNA deoxynucleotidyltransferase, no gene assigned.
- Orotidine 5'-phosphate_C10H13N2O11P => CO2_CO2 + UMP_C9H13N2O9P in the cytoplasm. orotidine-5'-phosphate carboxy-lyase (UMP-forming), encoded by PAS_chr3_0381.

Genes: PAS_chr1-1_0282, PAS_chr4_0197, PAS_chr2-2_0021, PAS_chr2-2_0480, PAS_chr3_0996, PAS_chr2-2_0142, PAS_chr1-1_0132, PAS_chr3_1197, PAS_chr1-1_0262, PAS_chr2-1_0770, PAS_chr2-1_0543, PAS_chr3_0262, PAS_chr2-2_0059, PAS_chr1-4_0022, PAS_chr1-4_0359, PAS_chr2-2_0309, PAS_chr2-2_0104, PAS_chr3_0157, PAS_chr3_0244, PAS_chr3_0707, PAS_chr4_0344, PAS_chr4_0906, PAS_chr3_0942, PAS_chr1-1_0259, PAS_chr3_0568, PAS_chr3_0651, PAS_chr3_0574, PAS_chr2-2_0431, PAS_chr2-2_0387, PAS_chr2-1_0125, PAS_chr2-1_0554, PAS_chr4_0826, PAS_chr1-4_0324, PAS_chr4_0925, PAS_chr4_0697, PAS_chr4_0302, PAS_chr4_0239, PAS_chr4_0735, PAS_chr2-1_0223, PAS_chr2-2_0434, PAS_chr3_0765, PAS_chr3_0703, PAS_chr2-1_0868, PAS_chr2-1_0163, PAS_chr2-1_0100, PAS_chr2-1_0697, PAS_chr2-2_0349, PAS_chr1-4_0703, PAS_chr4_0229, PAS_chr1-3_0083, PAS_chr2-1_0395, PAS_chr2-1_0500, PAS_chr4_0323, PAS_chr2-1_0593, PAS_chr2-1_0047, PAS_chr1-1_0163, PAS_chr3_0726, PAS_chr3_1255, PAS_chr2-1_0478, PAS_chr3_0381, PAS_chr4_0994, PAS_chr3_0799, PAS_chr4_0138